Porphyrin and chlorophyll metabolism in Saccharomyces cerevisiae S288C
Subsystem of Model Exported from COBRA Toolbox (hongzhonglu/yeast_GEM_multi_omics_analysis), a genome-scale metabolic model of Saccharomyces cerevisiae S288C. It holds 10 reactions and 12 genes.

1. 5-aminolevulinate synthase
   H+ + L-glycine + succinyl-CoA => 5-aminolevulinate + CO2 + CoA  (cytoplasm)
   Genes: HEM1

2. porphobilinogen synthase
   2 5-aminolevulinate => H+ + 2 H2O + porphobilinogen  (cytoplasm)
   Genes: HEM2

3. hydroxymethylbilane synthase
   H2O + 4 porphobilinogen => 4 ammonium + preuroporphyrinogen  (cytoplasm)
   Genes: HEM3

4. uroporphyrinogen-III synthase
   preuroporphyrinogen => H2O + uroporphyrinogen III  (cytoplasm)
   Genes: HEM4

5. uroporphyrinogen decarboxylase (uroporphyrinogen III)
   4 H+ + uroporphyrinogen III => 4 CO2 + coproporphyrinogen III  (cytoplasm)
   Genes: HEM12

6. coproporphyrinogen oxidase (O2 required)
   coproporphyrinogen III + 2 H+ + oxygen => 2 CO2 + 2 H2O + protoporphyrinogen  (cytoplasm)
   Genes: HEM13

7. protoporphyrinogen oxidase
   3 oxygen + 2 protoporphyrinogen => 6 H2O + 2 protoporphyrin  (cytoplasm)
   Genes: HEM14

8. ferrochelatase
   iron(2+) + protoporphyrin => ferroheme b + 2 H+  (cytoplasm)
   Genes: HEM15

9. Heme O synthase
   farnesyl diphosphate + ferroheme b + H2O => diphosphate + heme o  (cytoplasm)
   Genes: COX10

10. heme O monooxygenase
   heme o + NADH + oxygen => H2O + heme a + NAD  (cytoplasm)
   Genes: COX15 or (ARH1 and YAH1)

Genes: HEM1, HEM13, HEM15, COX15, ARH1, YAH1, COX10, HEM3, HEM2, HEM14, HEM12, HEM4